# Cardiolipin Biosynthesis CL(18:4(6Z,9Z,12Z,15Z)/18:0/16:0/20:2(11Z,14Z)) (SMP0219456)

Organism: Homo sapiens
Category: Metabolic

## Description
Cardiolipin (CL) is an important component of the inner mitochondrial membrane where it constitutes about 20% of the total lipid composition. It is essential for the optimal function of numerous enzymes that are involved in mitochondrial energy metabolism (Wikipedia). Cardiolipin biosynthesis occurs mainly in the mitochondria, but there also exists an alternative synthesis route for CDP-diacylglycerol that takes place in the endoplasmic reticulum. This second route may supplement this pathway. All membrane-localized enzymes are coloured dark green in the image. First, dihydroxyacetone phosphate (or glycerone phosphate) from glycolysis is used by the cytosolic enzyme glycerol-3-phosphate dehydrogenase [NAD(+)] to synthesize sn-glycerol 3-phosphate. Second, the mitochondrial outer membrane enzyme glycerol-3-phosphate acyltransferase esterifies an acyl-group to the sn-1 position of sn-glycerol 3-phosphate to form 1-acyl-sn-glycerol 3-phosphate (lysophosphatidic acid or LPA). Third, the enzyme 1-acyl-sn-glycerol-3-phosphate acyltransferase converts LPA into phosphatidic acid (PA or 1,2-diacyl-sn-glycerol 3-phosphate) by esterifying an acyl-group to the sn-2 position of the glycerol backbone. PA is then transferred to the inner mitochondrial membrane to continue cardiolipin synthesis. Fourth, magnesium-dependent phosphatidate cytidylyltransferase catalyzes the conversion of PA into CDP-diacylglycerol. Fifth, CDP-diacylglycerol--glycerol-3-phosphate 3-phosphatidyltransferase synthesizes phosphatidylglycerophosphate (PGP). Sixth, phosphatidylglycerophosphatase and protein-tyrosine phosphatase dephosphorylates PGP to form phosphatidylglycerol (PG). Last, cardiolipin synthase catalyzes the synthesis of cardiolipin by transferring a phosphatidyl group from a second CDP-diacylglycerol to PG. It requires a divalent metal cation cofactor.

## Reactions among these elements
1. Dihydroxyacetone phosphate + NADH => Glycerol 3-phosphate + NAD; enzyme: Glycerol-3-phosphate dehydrogenase [NAD(+)], cytoplasmic (GPD1)
2. Stearidonoyl-CoA + Glycerol 3-phosphate => Coenzyme A + LysoPA(18:4(6Z,9Z,12Z,15Z)/0:0); enzyme: Glycerol-3-phosphate acyltransferase (GPAM)

## Proteins
Glycerol-3-phosphate dehydrogenase [NAD(+)], cytoplasmic (GPD1, P21695); 1-Acyl-sn-glycerol-3-phosphate acyltransferase epsilon (AGPAT5, Q9NUQ2); Phosphatidate cytidylyltransferase 2 (CDS2, O95674); CDP-diacylglycerol--glycerol-3-phosphate 3-phosphatidyltransferase, mitochondrial (PGS1, Q32NB8); Phosphatidylglycerophosphatase and protein-tyrosine phosphatase 1 (PTPMT1, Q8WUK0); Cardiolipin synthase (CRLS1, Q9UJA2); Glycerol-3-phosphate acyltransferase

## Genes in the diagram
GPAM

## Metabolites
Coenzyme A; Cytidine monophosphate; Cytidine triphosphate; Dihydroxyacetone phosphate; Glycerol 3-phosphate; Hydrogen Ion; LysoPA(18:4(6Z,9Z,12Z,15Z)/0:0); NAD; NADH; PA(18:4(6Z,9Z,12Z,15Z)/18:0); PG(16:0/16:0); Phosphate; Pyrophosphate; Stearidonoyl-CoA; Stearoyl-CoA; Water

## References
PMID 16678169, PMID 21173190, PMID 22409430, PMID 16460752, PMID 24549054, PMID 7772607, PMID 14702039, PMID 17974005